Metabolic pathways - Halomonas sp. SF2003 (part 6 of 8)
KEGG pathway haf01100
Organism: Halomonas sp. SF2003 (Prokaryotes > Bacteria > other Gammaproteobacteria > Halomonas)
Derived from the reference map by orthology, which does not show that the pathway is active here.

Further reactions
3-Oxostearoyl-[acp] <=> (3R)-3-Hydroxyoctadecanoyl-[acyl-carrier protein]. 3-Oxostearoyl-[acp] + NADPH + H+ <=> (3R)-3-Hydroxyoctadecanoyl-[acyl-carrier protein] + NADP+ (R07763, EC 1.1.1.100). Catalysed by 3-oxoacyl-[acyl-carrier protein] reductase: C8233_00400, C8233_00685, fabG, C8233_06880, C8233_15110, C8233_15275.
(3R)-3-Hydroxyoctadecanoyl-[acyl-carrier protein] <=> (2E)-Octadecenoyl-[acp]. (3R)-3-Hydroxyoctadecanoyl-[acyl-carrier protein] <=> (2E)-Octadecenoyl-[acp] + H2O (R07764, EC 2.3.1.-, 4.2.1.-). Catalysed by 3-hydroxyacyl-[acyl-carrier-protein] dehydratase: fabZ.
(2E)-Octadecenoyl-[acp] <=> Octadecanoyl-[acyl-carrier protein]. (2E)-Octadecenoyl-[acp] + NADH + H+ <=> Octadecanoyl-[acyl-carrier protein] + NAD+ (R07765, EC 1.3.1.9). Catalysed by enoyl-[acyl-carrier protein] reductase I: C8233_00775.
Retinol <=> Retinal. Retinol + NAD+ <=> Retinal + NADH + H+ (R02124, EC 1.1.1.1). Catalysed by S-(hydroxymethyl)glutathione dehydrogenase / alcohol dehydrogenase: C8233_09000; alcohol dehydrogenase, propanol-preferring: C8233_08670.
CoA <=> Acyl-carrier protein. CoA + Apo-[acyl-carrier protein] <=> Adenosine 3',5'-bisphosphate + Acyl-carrier protein (R01625, EC 2.7.8.7, 2.7.8.-). Catalysed by holo-[acyl-carrier protein] synthase: C8233_06435; 4'-phosphopantetheinyl transferase: C8233_15095.
Acyl-carrier protein <=> Pantetheine 4'-phosphate. Acyl-carrier protein + H2O <=> Pantetheine 4'-phosphate + Apo-[acyl-carrier protein] (R01623, EC 3.1.4.14). Catalysed by acyl carrier protein phosphodiesterase: C8233_02780.
Pantetheine 4'-phosphate <=> Dephospho-CoA. Dephospho-CoA + H2O <=> Pantetheine 4'-phosphate + AMP (R03036, EC 3.6.1.9). Catalysed by nucleoside triphosphate diphosphatase: C8233_06410.
Acetyl-CoA <=> Malonyl-CoA. Malonyl-CoA <=> Acetyl-CoA + CO2 (R00233, EC 4.1.1.9). Catalysed by malonyl-CoA decarboxylase: C8233_01575.
Acetoacetyl-CoA <=> Acetoacetate. Succinyl-CoA + Acetoacetate <=> Succinate + Acetoacetyl-CoA (R00410, EC 2.8.3.5). Catalysed by 3-oxoacid CoA-transferase subunit A: C8233_05175; 3-oxoacid CoA-transferase subunit B: C8233_05180.
(S)-3-Hydroxybutanoyl-CoA <=> (R)-3-Hydroxybutanoyl-CoA (R03276, EC 5.1.2.3). Catalysed by 3-hydroxyacyl-CoA dehydrogenase / enoyl-CoA hydratase / 3-hydroxybutyryl-CoA epimerase / enoyl-CoA isomerase: C8233_08125.
(R)-3-Hydroxybutanoyl-CoA <=> Poly-beta-hydroxybutyrate. n (R)-3-Hydroxybutanoyl-CoA <=> Poly-beta-hydroxybutyrate + n CoA (R04254, EC 2.3.1.304). Catalysed by poly[(R)-3-hydroxyalkanoate] polymerase subunit PhaC: C8233_00780, C8233_06040.
Crotonoyl-CoA <=> Butanoyl-CoA. Butanoyl-CoA + NAD+ <=> Crotonoyl-CoA + NADH + H+ (R01171, EC 1.3.1.44). Catalysed by enoyl-[acyl-carrier protein] reductase / trans-2-enoyl-CoA reductase (NAD+): C8233_14245.
3-Oxopropanoate <=> beta-Alanine. L-Alanine + 3-Oxopropanoate <=> Pyruvate + beta-Alanine (R00907, EC 2.6.1.18). Catalysed by beta-alanine--pyruvate transaminase: C8233_03730.
3-Oxopropanoate <=> beta-Alanine. beta-Alanine + 2-Oxoglutarate <=> 3-Oxopropanoate + L-Glutamate (R00908, EC 2.6.1.19). Catalysed by 4-aminobutyrate aminotransferase / (S)-3-amino-2-methylpropionate transaminase / 5-aminovalerate transaminase: gabT.
Propanoyl-CoA <=> Propanoyl phosphate. Propanoyl-CoA + Orthophosphate <=> Propanoyl phosphate + CoA (R00921, EC 2.3.1.8). Catalysed by phosphate acetyltransferase: C8233_00770, pta.
Methylmalonate <=> (R)-Methylmalonyl-CoA. Methylmalonate + CoA + ATP <=> (R)-Methylmalonyl-CoA + AMP + Diphosphate (R03383, EC 6.2.1.-). Catalysed by malonyl-CoA/methylmalonyl-CoA synthetase: C8233_01570.
Propanoyl-CoA <=> 2-Methylacetoacetyl-CoA. Propanoyl-CoA + Acetyl-CoA <=> CoA + 2-Methylacetoacetyl-CoA (R00927, EC 2.3.1.16). Catalysed by acetyl-CoA acyltransferase: C8233_08120.
Propanoyl-CoA <=> Enzyme N6-(S-propyldihydrolipoyl)lysine. Propanoyl-CoA + Enzyme N6-(dihydrolipoyl)lysine <=> CoA + Enzyme N6-(S-propyldihydrolipoyl)lysine (R10998, EC 2.3.1.168). Catalysed by 2-oxoisovalerate dehydrogenase E2 component (dihydrolipoyl transacylase): C8233_02535.
Fumarate <=> L-Aspartate. L-Aspartate <=> Fumarate + Ammonia (R00490, EC 4.3.1.1). Catalysed by aspartate ammonia-lyase: aspA (C8233_02520).
L-Glutamate <=> L-Glutamine. L-Glutamine + H2O <=> L-Glutamate + Ammonia (R00256, EC 3.5.1.2, 6.3.5.5). Catalysed by glutaminase: C8233_07075; carbamoyl-phosphate synthase large subunit: carB; carbamoyl-phosphate synthase small subunit: C8233_10460.
2-Oxoglutaramate <=> 2-Oxoglutarate. 2-Oxoglutaramate + H2O <=> 2-Oxoglutarate + Ammonia (R00269, EC 3.5.1.3). Catalysed by omega-amidase: C8233_04940.
L-Glutamate <=> D-Glutamate (R00260, EC 5.1.1.3). Catalysed by glutamate racemase: C8233_14565.
2-Oxoglutarate <=> L-Glutamate. 2 L-Glutamate + NADP+ <=> L-Glutamine + 2-Oxoglutarate + NADPH + H+ (R00114, EC 1.4.1.13). Catalysed by glutamate synthase (NADPH) large chain: C8233_13205; glutamate synthase (NADPH) small chain: C8233_13210.
L-Glutamate <=> (S)-1-Pyrroline-5-carboxylate. (S)-1-Pyrroline-5-carboxylate + NAD+ + 2 H2O <=> L-Glutamate + NADH + H+ (R00707, EC 1.2.1.88). Catalysed by RHH-type transcriptional regulator, proline utilization regulon repressor / proline dehydrogenase / delta 1-pyrroline-5-carboxylate dehydrogenase: C8233_05465.
2-Oxoglutarate <=> L-Glutamate. L-Glutamate + NAD+ + H2O <=> 2-Oxoglutarate + Ammonia + NADH + H+ (R00243, EC 1.4.1.2). Catalysed by glutamate dehydrogenase: C8233_14575.
Glyoxylate <=> Glycolate. Glycolate + NADP+ <=> Glyoxylate + NADPH + H+ (R00465, EC 1.1.1.79). Catalysed by glyoxylate/hydroxypyruvate reductase: C8233_03420, C8233_14540.
(4R)-4-Hydroxy-2-oxoglutarate <=> L-erythro-4-Hydroxyglutamate. L-erythro-4-Hydroxyglutamate + 2-Oxoglutarate <=> (4R)-4-Hydroxy-2-oxoglutarate + L-Glutamate (R05052, EC 2.6.1.1). Catalysed by aspartate aminotransferase: C8233_16360.
L-erythro-4-Hydroxyglutamate <=> L-1-Pyrroline-3-hydroxy-5-carboxylate. L-1-Pyrroline-3-hydroxy-5-carboxylate + NAD+ + 2 H2O <=> L-erythro-4-Hydroxyglutamate + NADH + H+ (R04444, EC 1.2.1.88). Catalysed by RHH-type transcriptional regulator, proline utilization regulon repressor / proline dehydrogenase / delta 1-pyrroline-5-carboxylate dehydrogenase: C8233_05465.
L-erythro-4-Hydroxyglutamate <=> L-1-Pyrroline-3-hydroxy-5-carboxylate. L-1-Pyrroline-3-hydroxy-5-carboxylate + NADP+ + 2 H2O <=> L-erythro-4-Hydroxyglutamate + NADPH + H+ (R04445, EC 1.2.1.88). Catalysed by RHH-type transcriptional regulator, proline utilization regulon repressor / proline dehydrogenase / delta 1-pyrroline-5-carboxylate dehydrogenase: C8233_05465.
L-erythro-4-Hydroxyglutamate <=> L-4-Hydroxyglutamate semialdehyde. L-erythro-4-Hydroxyglutamate + NADH + H+ <=> L-4-Hydroxyglutamate semialdehyde + NAD+ + H2O (R05051, EC 1.2.1.88). Catalysed by RHH-type transcriptional regulator, proline utilization regulon repressor / proline dehydrogenase / delta 1-pyrroline-5-carboxylate dehydrogenase: C8233_05465.
Glyoxylate <=> Glycolate. Glycolate + Acceptor <=> Glyoxylate + Reduced acceptor (R00476, EC 1.1.99.14). Catalysed by glycolate dehydrogenase FAD-linked subunit: C8233_05310; glycolate dehydrogenase FAD-binding subunit: C8233_05315; glycolate dehydrogenase iron-sulfur subunit: C8233_05320.
Glycolaldehyde <=> Glycolate. Glycolaldehyde + NAD+ + H2O <=> Glycolate + NADH + H+ (R01333, EC 1.2.1.21). Catalysed by lactaldehyde dehydrogenase / glycolaldehyde dehydrogenase: C8233_04445.
Glycine <=> L-2-Amino-3-oxobutanoic acid. Acetyl-CoA + Glycine <=> CoA + L-2-Amino-3-oxobutanoic acid (R00371, EC 2.3.1.29). Catalysed by glycine C-acetyltransferase: C8233_00565.
Glycine <=> L-Threonine. L-Threonine <=> Glycine + Acetaldehyde (R00751, EC 4.1.2.48). Catalysed by threonine aldolase: C8233_09610.
L-Threonine <=> L-2-Amino-3-oxobutanoic acid. L-Threonine + NAD+ <=> L-2-Amino-3-oxobutanoic acid + NADH + H+ (R01465, EC 1.1.1.103). Catalysed by threonine 3-dehydrogenase: C8233_00560.
L-Aspartate <=> D-Aspartate (R00491, EC 5.1.1.13). Catalysed by aspartate racemase: C8233_03360, C8233_04920.
Acetate <=> Acetyl adenylate. ATP + Acetate <=> Diphosphate + Acetyl adenylate (R00316, EC 6.2.1.1). Catalysed by acetyl-CoA synthetase: C8233_08325, acs.
Acetyl adenylate <=> Acetyl-CoA. Acetyl adenylate + CoA <=> AMP + Acetyl-CoA (R00236, EC 6.2.1.1). Catalysed by acetyl-CoA synthetase: C8233_08325, acs.
Acetaldehyde <=> Acetate. Acetaldehyde + NAD+ + H2O <=> Acetate + NADH + H+ (R00710, EC 1.2.1.3). Catalysed by aldehyde dehydrogenase (NAD+): C8233_00470, C8233_04465.
Acetaldehyde <=> Acetate. Acetaldehyde + NADP+ + H2O <=> Acetate + NADPH + H+ (R00711, EC 1.2.1.-). Catalysed by aldehyde dehydrogenase: C8233_08675.
Acetaldehyde <=> Phosphonoacetaldehyde. Phosphonoacetaldehyde + H2O <=> Acetaldehyde + Orthophosphate (R00747, EC 3.11.1.1). Catalysed by phosphonoacetaldehyde hydrolase: C8233_04285.
Methylglyoxal <=> Pyruvate. Methylglyoxal + NAD+ + H2O <=> Pyruvate + NADH + H+ (R00203, EC 1.2.1.22). Catalysed by lactaldehyde dehydrogenase / glycolaldehyde dehydrogenase: C8233_04445.
Pyruvate <=> Acetyl-CoA. Pyruvate + CoA + NAD+ <=> Acetyl-CoA + CO2 + NADH + H+ (R00209, EC 1.2.1.104). Catalysed by pyruvate dehydrogenase E1 component: aceE (C8233_13795); dihydrolipoyl dehydrogenase: C8233_05285, lpdA; pyruvate dehydrogenase E2 component (dihydrolipoyllysine-residue acetyltransferase): C8233_13800.
Pyruvate <=> (R)-Lactate. (R)-Lactate + Acceptor <=> Pyruvate + Reduced acceptor (R00297, EC 1.1.99.6). Catalysed by D-lactate dehydrogenase: C8233_11785.
Pyruvate <=> L-Cysteine. L-Cysteine + H2O <=> Hydrogen sulfide + Pyruvate + Ammonia (R00782, EC 4.4.1.13, 4.4.1.28). Catalysed by cysteine-S-conjugate beta-lyase: C8233_12500; L-cysteine desulfidase: C8233_14530.
L-Cystine <=> Thiocysteine. L-Cystine + H2O <=> Pyruvate + Ammonia + Thiocysteine (R02408, EC 4.4.1.13). Catalysed by cysteine-S-conjugate beta-lyase: C8233_12500.
L-Cysteate <=> 3-Sulfopyruvate. L-Cysteate + 2-Oxoglutarate <=> 3-Sulfopyruvate + L-Glutamate (R02433, EC 2.6.1.1). Catalysed by aspartate aminotransferase: C8233_16360.
L-Cysteate <=> Pyruvate. L-Cysteate + H2O <=> Pyruvate + HSO3- + Ammonia (R07634, EC 4.4.1.25). Catalysed by L-cysteate sulfo-lyase: C8233_03390.
D-Alanine <=> D-Alanyl-D-alanine. ATP + 2 D-Alanine <=> ADP + Orthophosphate + D-Alanyl-D-alanine (R01150, EC 6.3.2.4). Catalysed by D-alanine-D-alanine ligase: C8233_07435.
Pyruvate <=> Mercaptopyruvate. Mercaptopyruvate + Thioredoxin <=> Hydrogen sulfide + Pyruvate + Thioredoxin disulfide (R03105, EC 2.8.1.2). Catalysed by thiosulfate/3-mercaptopyruvate sulfurtransferase: C8233_05785, C8233_06570.
Pyruvate <=> Acetate. Pyruvate + Ubiquinone + H2O <=> Acetate + Ubiquinol + CO2 (R03145, EC 1.2.5.1). Catalysed by pyruvate dehydrogenase (quinone): C8233_17755.
3-Sulfinylpyruvate <=> 3-Sulfino-L-alanine. 3-Sulfino-L-alanine + 2-Oxoglutarate <=> 3-Sulfinylpyruvate + L-Glutamate (R02619, EC 2.6.1.1). Catalysed by aspartate aminotransferase: C8233_16360.
L-Cysteine + [Enzyme]-cysteine <=> [Enzyme]-S-sulfanylcysteine. [Enzyme]-cysteine + L-Cysteine <=> [Enzyme]-S-sulfanylcysteine + L-Alanine (R07460, EC 2.8.1.7). Catalysed by cysteine desulfurase: C8233_14060.
Sulfoacetaldehyde <=> Acetyl phosphate. Sulfoacetaldehyde + Orthophosphate <=> Acetyl phosphate + Sulfite (R05651, EC 2.3.3.15). Catalysed by sulfoacetaldehyde acetyltransferase: xsc (C8233_15915).
Taurine <=> Sulfoacetaldehyde. Taurine + H2O + 2 Ferricytochrome c <=> Sulfoacetaldehyde + Ammonia + 2 Ferrocytochrome c + 2 H+ (R01685, EC 1.4.2.-). Catalysed by taurine dehydrogenase small subunit: C8233_17735; taurine dehydrogenase large subunit: C8233_15955.
Mercaptopyruvate <=> L-Cysteine. L-Cysteine + 2-Oxoglutarate <=> Mercaptopyruvate + Glutamate (R00896, EC 2.6.1.1). Catalysed by aspartate aminotransferase: C8233_16360.
Methylglyoxal <=> Hydroxyacetone. Methylglyoxal + NADPH + H+ <=> Hydroxyacetone + NADP+ (R02528, EC 1.1.1.-). Catalysed by NADP-dependent alcohol dehydrogenase: C8233_16300.
Phosphoenolpyruvate <=> Pyruvate. Nucleoside triphosphate + Pyruvate <=> NDP + Phosphoenolpyruvate (R02320, EC 2.7.1.40). Catalysed by pyruvate kinase: pyk.
Oxaloacetate <=> L-Aspartate. L-Aspartate + H2O + Oxygen <=> Oxaloacetate + Ammonia + Hydrogen peroxide (R00357, EC 1.4.3.16). Catalysed by L-aspartate oxidase: nadB.
Oxaloacetate <=> Pyruvate. Oxaloacetate + 2 Sodium cation <=> Pyruvate + CO2 + 2 Sodium cation (R12212, EC 7.2.4.2). Catalysed by oxaloacetate decarboxylase (Na+ extruding) subunit alpha: oadA (C8233_13295); oxaloacetate decarboxylase (Na+ extruding) subunit gamma: C8233_13290; carboxybiotin decarboxylase: C8233_13300.
Glyoxylate <=> Glycolate. Glycolate + NAD+ <=> Glyoxylate + NADH + H+ (R00717, EC 1.1.1.29). Catalysed by glycerate dehydrogenase: C8233_02490.
2-Oxoglutarate <=> Succinyl-CoA. 2-Oxoglutarate + CoA + NAD+ <=> Succinyl-CoA + CO2 + NADH + H+ (R08549, EC 1.2.1.105). Catalysed by 2-oxoglutarate dehydrogenase E1 component: C8233_08545; dihydrolipoyl dehydrogenase: C8233_05285, lpdA; 2-oxoglutarate dehydrogenase E2 component (dihydrolipoamide succinyltransferase): C8233_08540.
D-Glutamate <=> D-Glutamine. D-Glutamine + H2O <=> D-Glutamate + Ammonia (R01579, EC 3.5.1.2). Catalysed by glutaminase: C8233_07075.
5'-S-Methyl-5'-thioinosine <=> S-Methyl-5-thio-D-ribose 1-phosphate. 5'-S-Methyl-5'-thioinosine + Orthophosphate <=> Hypoxanthine + S-Methyl-5-thio-D-ribose 1-phosphate (R09668, EC 2.4.2.44). Catalysed by 5'-methylthioinosine phosphorylase: C8233_06810.
Succinate semialdehyde <=> 2,4-Dihydroxyhept-2-enedioate. Succinate semialdehyde + Pyruvate <=> 2,4-Dihydroxyhept-2-enedioate (R01647, EC 4.1.2.52). Catalysed by 4-hydroxy-2-oxoheptanedioate aldolase: C8233_04585.
2-Methylprop-2-enoyl-CoA <=> (S)-3-Hydroxyisobutyryl-CoA. 2-Methylprop-2-enoyl-CoA + H2O <=> (S)-3-Hydroxyisobutyryl-CoA (R04224, EC 4.2.1.17). Catalysed by 3-hydroxyacyl-CoA dehydrogenase / enoyl-CoA hydratase / 3-hydroxybutyryl-CoA epimerase / enoyl-CoA isomerase: C8233_08125.
(S)-3-Hydroxyisobutyrate <=> (S)-Methylmalonate semialdehyde. (S)-3-Hydroxyisobutyrate + NAD+ <=> (S)-Methylmalonate semialdehyde + NADH + H+ (R05066, EC 1.1.1.31). Catalysed by 3-hydroxyisobutyrate dehydrogenase: C8233_00475, C8233_04470, mmsB (C8233_16145).
(S)-Methylmalonate semialdehyde <=> Propanoyl-CoA. (S)-Methylmalonate semialdehyde + CoA + NAD+ <=> Propanoyl-CoA + CO2 + NADH + H+ (R00935, EC 1.2.1.27). Catalysed by malonate-semialdehyde dehydrogenase (acetylating) / methylmalonate-semialdehyde dehydrogenase: mmsA.
(S)-Methylmalonate semialdehyde <=> Methylmalonate. (S)-Methylmalonate semialdehyde + NAD+ + H2O <=> Methylmalonate + NADH + H+ (R03869, EC 1.2.1.3). Catalysed by aldehyde dehydrogenase (NAD+): C8233_00470, C8233_04465.
(S)-Methylmalonate semialdehyde <=> L-3-Aminoisobutanoate. L-Alanine + (S)-Methylmalonate semialdehyde <=> Pyruvate + L-3-Aminoisobutanoate (R04187, EC 2.6.1.18). Catalysed by beta-alanine--pyruvate transaminase: C8233_03730.
(S)-Methylmalonate semialdehyde <=> L-3-Aminoisobutanoate. L-3-Aminoisobutanoate + 2-Oxoglutarate <=> (S)-Methylmalonate semialdehyde + L-Glutamate (R04188, EC 2.6.1.22). Catalysed by 4-aminobutyrate aminotransferase / (S)-3-amino-2-methylpropionate transaminase / 5-aminovalerate transaminase: gabT.
2-Methylpropanoyl-CoA <=> [Dihydrolipoyllysine-residue (2-methylpropanoyl)transferase] S-(2-methylpropanoyl)dihydrolipoyllysine. 2-Methylpropanoyl-CoA + Enzyme N6-(dihydrolipoyl)lysine <=> CoA + [Dihydrolipoyllysine-residue (2-methylpropanoyl)transferase] S-(2-methylpropanoyl)dihydrolipoyllysine (R02662, EC 2.3.1.168). Catalysed by 2-oxoisovalerate dehydrogenase E2 component (dihydrolipoyl transacylase): C8233_02535.
(9Z,12Z,15Z)-Octadecatrienoic acid <=> Phosphatidylcholine. Phosphatidylcholine + H2O <=> 1-Acyl-sn-glycero-3-phosphocholine + (9Z,12Z,15Z)-Octadecatrienoic acid (R07859, EC 3.1.1.4). Catalysed by phospholipase A1/A2: C8233_14800.
(9Z,12Z,15Z)-Octadecatrienoic acid <=> Phosphatidylcholine. Phosphatidylcholine + H2O <=> 2-Acyl-sn-glycero-3-phosphocholine + (9Z,12Z,15Z)-Octadecatrienoic acid (R07860, EC 3.1.1.32). Catalysed by phospholipase A1/A2: C8233_14800.
D-Phenylalanine <=> Phenylpyruvate. D-Phenylalanine + H2O + Quinone <=> Phenylpyruvate + Ammonia + Hydroquinone (R01374, EC 1.4.5.1). Catalysed by D-amino-acid dehydrogenase: C8233_07880, C8233_16345.
Phenylpyruvate <=> 2-Hydroxyphenylacetate. Phenylpyruvate + Oxygen <=> 2-Hydroxyphenylacetate + CO2 (R01372, EC 1.13.11.27). Catalysed by 4-hydroxyphenylpyruvate dioxygenase: hppD.
2-Phenylacetamide <=> Phenylacetic acid. 2-Phenylacetamide + H2O <=> Phenylacetic acid + Ammonia (R02540, EC 3.5.1.4). Catalysed by amidase: C8233_02815.
L-Phenylalanine <=> L-Tyrosine. Tetrahydrobiopterin + L-Phenylalanine + Oxygen <=> Dihydrobiopterin + L-Tyrosine + H2O (R01795, EC 1.14.16.1). Catalysed by phenylalanine-4-hydroxylase: C8233_16370.
Mandelonitrile <=> Prunasin. Prunasin + H2O <=> Mandelonitrile + D-Glucose (R02558, EC 3.2.1.21). Catalysed by beta-glucosidase: C8233_01610.
Prunasin <=> Amygdalin. Prunasin + D-Glucose <=> Amygdalin + H2O (R02985, EC 3.2.1.21). Catalysed by beta-glucosidase: C8233_01610.
Quercetin <=> Isoquercitrin. Isoquercitrin + H2O <=> Quercetin + beta-D-Glucose (R13065, EC 3.2.1.21). Catalysed by beta-glucosidase: C8233_01610.
Itaconate <=> Itaconyl-CoA. ATP + Itaconate + CoA <=> ADP + Orthophosphate + Itaconyl-CoA (R02404, EC 6.2.1.5). Catalysed by succinyl-CoA synthetase alpha subunit: C8233_08525; succinyl-CoA synthetase beta subunit: C8233_08530.
Glycerone phosphate <=> Methylglyoxal. Glycerone phosphate <=> Methylglyoxal + Orthophosphate (R01016, EC 4.2.3.3). Catalysed by methylglyoxal synthase: C8233_06865.
2-Deoxy-5-keto-D-gluconic acid 6-phosphate <=> 2-Deoxy-5-keto-D-gluconic acid. 2-Deoxy-5-keto-D-gluconic acid + ATP <=> 2-Deoxy-5-keto-D-gluconic acid 6-phosphate + ADP (R05661, EC 2.7.1.92). Catalysed by 5-dehydro-2-deoxygluconokinase: iolC (C8233_04525).
D-Fructose 6-phosphate <=> D-Fructose 1,6-bisphosphate. Diphosphate + D-Fructose 6-phosphate <=> Orthophosphate + D-Fructose 1,6-bisphosphate (R00764, EC 2.7.1.90). Catalysed by ATP-dependent phosphofructokinase / diphosphate-dependent phosphofructokinase: C8233_07000.
GTP <=> GMP. GTP + H2O <=> GMP + Diphosphate (R00426, EC 3.6.1.9). Catalysed by nucleoside triphosphate diphosphatase: C8233_06410.
GTP <=> Guanosine 3'-diphosphate 5'-triphosphate. ATP + GTP <=> AMP + Guanosine 3'-diphosphate 5'-triphosphate (R00429, EC 2.7.6.5). Catalysed by GTP pyrophosphokinase: C8233_06415; GTP diphosphokinase / guanosine-3',5'-bis(diphosphate) 3'-diphosphatase: C8233_11500; GTP pyrophosphokinase: C8233_04045.
Guanosine 3'-diphosphate 5'-triphosphate <=> Guanosine 3',5'-bis(diphosphate). Guanosine 3'-diphosphate 5'-triphosphate + H2O <=> Guanosine 3',5'-bis(diphosphate) + Orthophosphate (R03409, EC 3.6.1.11, 3.6.1.40). Catalysed by exopolyphosphatase / guanosine-5'-triphosphate,3'-diphosphate pyrophosphatase: ppx (C8233_13015).
Guanosine 3',5'-bis(diphosphate) <=> GDP. Guanosine 3',5'-bis(diphosphate) + H2O <=> GDP + Diphosphate (R00336, EC 3.1.7.2). Catalysed by GTP diphosphokinase / guanosine-3',5'-bis(diphosphate) 3'-diphosphatase: C8233_11500.
GDP <=> GTP. GTP + Pyruvate <=> GDP + Phosphoenolpyruvate (R00430, EC 2.7.1.40). Catalysed by pyruvate kinase: pyk.
Guanine <=> GMP. GMP + Diphosphate <=> Guanine + 5-Phospho-alpha-D-ribose 1-diphosphate (R01229, EC 2.4.2.22, 2.4.2.8). Catalysed by hypoxanthine phosphoribosyltransferase: C8233_06815; xanthine phosphoribosyltransferase: C8233_16670.
Xanthine <=> Xanthosine 5'-phosphate. Xanthosine 5'-phosphate + Diphosphate <=> Xanthine + 5-Phospho-alpha-D-ribose 1-diphosphate (R02142, EC 2.4.2.22, 2.4.2.8). Catalysed by hypoxanthine phosphoribosyltransferase: C8233_06815; xanthine phosphoribosyltransferase: C8233_16670.
Xanthosine 5'-phosphate <=> Xanthosine. Xanthosine 5'-phosphate + H2O <=> Xanthosine + Orthophosphate (R02719, EC 3.1.3.5). Catalysed by 5'/3'-nucleotidase: C8233_15535; 5'-nucleotidase / UDP-sugar diphosphatase: ushA.
Xanthosine <=> Xanthine. Xanthosine + Orthophosphate <=> Xanthine + alpha-D-Ribose 1-phosphate (R02297, EC 2.4.2.1). Catalysed by purine/pyrimidine-nucleoside phosphorylase: C8233_16160.
dGTP <=> dGMP. dGTP + H2O <=> dGMP + Diphosphate (R01855, EC 3.6.1.-). Catalysed by XTP/dITP diphosphohydrolase: rdgB (C8233_11185).
dGTP <=> Deoxyguanosine. dGTP + H2O <=> Deoxyguanosine + Triphosphate (R01856, EC 3.1.5.1). Catalysed by dGTPase: C8233_11630.
Deoxyguanosine <=> dGMP. dGMP + H2O <=> Deoxyguanosine + Orthophosphate (R01968, EC 3.1.3.5). Catalysed by 5'/3'-nucleotidase: C8233_15535; 5'-nucleotidase / UDP-sugar diphosphatase: ushA.
Dihydrofolate <=> Folate. Dihydrofolate + NAD+ <=> Folate + NADH + H+ (R02235, EC 1.5.1.3). Catalysed by dihydrofolate reductase: C8233_15350.
Folate <=> Tetrahydrofolate. Tetrahydrofolate + 2 NAD+ <=> Folate + 2 NADH + 2 H+ (R00937, EC 1.5.1.3). Catalysed by dihydrofolate reductase: C8233_15350.
Tetrahydrofolate <=> 10-Formyltetrahydrofolate. 10-Formyltetrahydrofolate + H2O <=> Formate + Tetrahydrofolate (R00944, EC 3.5.1.10). Catalysed by formyltetrahydrofolate deformylase: purU (C8233_03620), purU (C8233_04770), purU (C8233_08840), purU (C8233_16775).
Folinic acid <=> 5,10-Methenyltetrahydrofolate. ATP + Folinic acid + H+ <=> ADP + Orthophosphate + 5,10-Methenyltetrahydrofolate (R02301, EC 6.3.3.2). Catalysed by 5-formyltetrahydrofolate cyclo-ligase: C8233_11010.
Tetrahydrofolate <=> 10-Formyltetrahydrofolate. L-Methionyl-tRNA + 10-Formyltetrahydrofolate <=> Tetrahydrofolate + N-Formylmethionyl-tRNA (R03940, EC 2.1.2.9). Catalysed by methionyl-tRNA formyltransferase: C8233_13935.
Tetrahydrofolate <=> 5,10-Methenyltetrahydrofolate. 5'-Phosphoribosylglycinamide + 5,10-Methenyltetrahydrofolate + H2O <=> 5'-Phosphoribosyl-N-formylglycinamide + Tetrahydrofolate (R04326, EC 2.1.2.2). Catalysed by phosphoribosylglycinamide formyltransferase 1: C8233_16970.
Folate <=> Tetrahydrofolate. Tetrahydrofolate + 2 NADP+ <=> Folate + 2 NADPH + 2 H+ (R00940, EC 1.5.1.3). Catalysed by dihydrofolate reductase: C8233_15350.
Dihydrofolate <=> Folate. Dihydrofolate + NADP+ <=> Folate + NADPH + H+ (R02236, EC 1.5.1.3). Catalysed by dihydrofolate reductase: C8233_15350.
L-Methionine <=> Methanethiol. O-Acetyl-L-homoserine + Methanethiol <=> L-Methionine + Acetate (R00651, EC 2.5.1.49). Catalysed by O-acetylhomoserine (thiol)-lyase: C8233_01540.
Thiosulfate <=> Sulfite. Thiosulfate + Cyanide ion <=> Sulfite + Thiocyanate (R01931, EC 2.8.1.1). Catalysed by thiosulfate/3-mercaptopyruvate sulfurtransferase: C8233_05785, C8233_06570; thiosulfate sulfurtransferase: C8233_13490.
P1,P4-Bis(5'-adenosyl)tetraphosphate <=> ADP. P1,P4-Bis(5'-adenosyl)tetraphosphate + H2O <=> 2 ADP (R00125, EC 3.6.1.41). Catalysed by bis(5'-nucleosyl)-tetraphosphatase (symmetrical): C8233_13485.
AMP <=> Adenine. AMP + H2O <=> Adenine + D-Ribose 5-phosphate (R00182, EC 3.2.2.4). Catalysed by pyrimidine/purine-5'-nucleotide nucleosidase: C8233_17025.
Adenosine <=> Adenine. Adenosine + Orthophosphate <=> Adenine + alpha-D-Ribose 1-phosphate (R01561, EC 2.4.2.1). Catalysed by purine-nucleoside/S-methyl-5'-thioadenosine phosphorylase / adenosine deaminase: pgeF; purine/pyrimidine-nucleoside phosphorylase: C8233_16160.
AMP <=> Adenine. AMP + Diphosphate <=> Adenine + 5-Phospho-alpha-D-ribose 1-diphosphate (R00190, EC 2.4.2.7). Catalysed by adenine phosphoribosyltransferase: C8233_16665.
ATP <=> AMP. ATP + H2O <=> AMP + Diphosphate (R00087, EC 3.6.1.9). Catalysed by nucleoside triphosphate diphosphatase: C8233_06410.
3',5'-Cyclic AMP <=> AMP. 3',5'-Cyclic AMP + H2O <=> AMP (R00191, EC 3.1.4.53). Catalysed by 3',5'-cyclic-AMP phosphodiesterase: C8233_03970, C8233_05875.
dATP <=> dADP. dATP + Pyruvate <=> dADP + Phosphoenolpyruvate (R01138, EC 2.7.1.40). Catalysed by pyruvate kinase: pyk.
dADP <=> dAMP. ATP + dAMP <=> ADP + dADP (R01547, EC 2.7.4.3). Catalysed by adenylate kinase: C8233_13810.
dAMP <=> Deoxyadenosine. dAMP + H2O <=> Deoxyadenosine + Orthophosphate (R02088, EC 3.1.3.5). Catalysed by 5'/3'-nucleotidase: C8233_15535; 5'-nucleotidase / UDP-sugar diphosphatase: ushA.
L-Methionine <=> L-Methionine S-oxide. L-Methionine + Thioredoxin disulfide + H2O <=> L-Methionine S-oxide + Thioredoxin (R02025, EC 1.8.4.14). Catalysed by L-methionine (R)-S-oxide reductase: C8233_16635.
Cob(I)yrinate a,c diamide <=> Adenosyl cobyrinate a,c diamide. Cob(I)yrinate a,c diamide + ATP <=> Adenosyl cobyrinate a,c diamide + Triphosphate (R05220, EC 2.5.1.17). Catalysed by cob(I)alamin adenosyltransferase: cobO.
1-(5'-Phosphoribosyl)-5-amino-4-imidazolecarboxamide <=> 5-Amino-4-imidazolecarboxyamide. 1-(5'-Phosphoribosyl)-5-amino-4-imidazolecarboxamide + Diphosphate <=> 5-Amino-4-imidazolecarboxyamide + 5-Phospho-alpha-D-ribose 1-diphosphate (R04378, EC 2.4.2.7). Catalysed by adenine phosphoribosyltransferase: C8233_16665.
Hypoxanthine <=> Adenine. Adenine + H2O <=> Hypoxanthine + Ammonia (R01244, EC 3.5.4.2). Catalysed by adenine deaminase: C8233_05420.
IMP <=> Hypoxanthine. IMP + Diphosphate <=> Hypoxanthine + 5-Phospho-alpha-D-ribose 1-diphosphate (R01132, EC 2.4.2.8). Catalysed by hypoxanthine phosphoribosyltransferase: C8233_06815.
Dimethylallyl diphosphate <=> tRNA containing 6-isopentenyladenosine. Dimethylallyl diphosphate + tRNA adenine <=> Diphosphate + tRNA containing 6-isopentenyladenosine (R01122, EC 2.5.1.75). Catalysed by tRNA dimethylallyltransferase: C8233_05735.
3-Methyl-2-oxobutanoic acid <=> L-Valine. L-Valine + Pyruvate <=> 3-Methyl-2-oxobutanoic acid + L-Alanine (R01215, EC 2.6.1.66). Catalysed by alanine-synthesizing transaminase: C8233_14660.
3-Methyl-2-oxobutanoic acid <=> [Dihydrolipoyllysine-residue (2-methylpropanoyl)transferase] S-(2-methylpropanoyl)dihydrolipoyllysine. 3-Methyl-2-oxobutanoic acid + Enzyme N6-(lipoyl)lysine <=> [Dihydrolipoyllysine-residue (2-methylpropanoyl)transferase] S-(2-methylpropanoyl)dihydrolipoyllysine + CO2 (R01701, EC 1.2.4.4). Catalysed by 2-oxoisovalerate dehydrogenase E1 component subunit alpha: C8233_02545; 2-oxoisovalerate dehydrogenase E1 component subunit beta: C8233_02540.
2-Oxobutanoate <=> 2-(alpha-Hydroxypropyl)thiamine diphosphate. 2-Oxobutanoate + Thiamin diphosphate <=> 2-(alpha-Hydroxypropyl)thiamine diphosphate + CO2 (R10996, EC 1.2.4.4). Catalysed by 2-oxoisovalerate dehydrogenase E1 component subunit alpha: C8233_02545; 2-oxoisovalerate dehydrogenase E1 component subunit beta: C8233_02540.
2-(alpha-Hydroxypropyl)thiamine diphosphate <=> Enzyme N6-(S-propyldihydrolipoyl)lysine. 2-(alpha-Hydroxypropyl)thiamine diphosphate + Enzyme N6-(lipoyl)lysine <=> Enzyme N6-(S-propyldihydrolipoyl)lysine + Thiamin diphosphate (R10997, EC 1.2.4.4). Catalysed by 2-oxoisovalerate dehydrogenase E1 component subunit alpha: C8233_02545; 2-oxoisovalerate dehydrogenase E1 component subunit beta: C8233_02540.
(S)-3-Methyl-2-oxopentanoic acid <=> [Dihydrolipoyllysine-residue (2-methylpropanoyl)transferase] S-(2-methylbutanoyl)dihydrolipoyllysine. (S)-3-Methyl-2-oxopentanoic acid + Enzyme N6-(lipoyl)lysine <=> [Dihydrolipoyllysine-residue (2-methylpropanoyl)transferase] S-(2-methylbutanoyl)dihydrolipoyllysine + CO2 (R04225, EC 1.2.4.4). Catalysed by 2-oxoisovalerate dehydrogenase E1 component subunit alpha: C8233_02545; 2-oxoisovalerate dehydrogenase E1 component subunit beta: C8233_02540.
(S)-2-Methylbutanoyl-CoA <=> [Dihydrolipoyllysine-residue (2-methylpropanoyl)transferase] S-(2-methylbutanoyl)dihydrolipoyllysine. (S)-2-Methylbutanoyl-CoA + Enzyme N6-(dihydrolipoyl)lysine <=> CoA + [Dihydrolipoyllysine-residue (2-methylpropanoyl)transferase] S-(2-methylbutanoyl)dihydrolipoyllysine (R03174, EC 2.3.1.168). Catalysed by 2-oxoisovalerate dehydrogenase E2 component (dihydrolipoyl transacylase): C8233_02535.
D-Fructose <=> D-Fructose 6-phosphate. ATP + D-Fructose <=> ADP + D-Fructose 6-phosphate (R00760, EC 2.7.1.4). Catalysed by fructokinase: C8233_04140, C8233_15380.
D-Fructose 1-phosphate <=> Glycerone phosphate. D-Fructose 1-phosphate <=> Glycerone phosphate + D-Glyceraldehyde (R02568, EC 4.1.2.13). Catalysed by fructose-bisphosphate aldolase, class II: C8233_11660.
D-Fructose 1-phosphate <=> D-Fructose 1,6-bisphosphate. ATP + D-Fructose 1-phosphate <=> ADP + D-Fructose 1,6-bisphosphate (R13203, EC 2.7.1.56). Catalysed by 1-phosphofructokinase: C8233_14455.
D-Fructose <=> D-Fructose 1-phosphate. Protein N(pi)-phospho-L-histidine + D-Fructose <=> Protein histidine + D-Fructose 1-phosphate (R03232, EC 2.7.1.202). Catalysed by fructose PTS system EIIBC or EIIC component: C8233_14460.
beta-D-Glucose <=> beta-D-Glucose 6-phosphate. ATP + beta-D-Glucose <=> ADP + beta-D-Glucose 6-phosphate (R01600, EC 2.7.1.2). Catalysed by glucokinase: glk.
CTP <=> CMP. CTP + H2O <=> CMP + Diphosphate (R00515, EC 3.6.1.9, 3.6.1.-). Catalysed by nucleoside triphosphate diphosphatase: C8233_06410; nucleoside triphosphate pyrophosphatase: C8233_07705.
CMP <=> Cytosine. CMP + H2O <=> Cytosine + D-Ribose 5-phosphate (R00510, EC 3.2.2.10). Catalysed by pyrimidine/purine-5'-nucleotide nucleosidase: C8233_17025.
CMP <=> Cytidine. CMP + H2O <=> Cytidine + Orthophosphate (R00511, EC 3.1.3.5). Catalysed by 5'/3'-nucleotidase: C8233_15535; 5'-nucleotidase / UDP-sugar diphosphatase: ushA.
Uracil <=> Cytosine. Cytosine + H2O <=> Uracil + Ammonia (R00974, EC 3.5.4.1). Catalysed by cytosine/creatinine deaminase: C8233_06235.
Cytidine <=> Cytosine. Cytidine + Orthophosphate <=> Cytosine + alpha-D-Ribose 1-phosphate (R02296, EC 2.4.2.2). Catalysed by purine/pyrimidine-nucleoside phosphorylase: C8233_16160.
CDP <=> CMP. ATP + CMP <=> ADP + CDP (R00512, EC 2.7.4.25). Catalysed by CMP/dCMP kinase: C8233_15240.
dCTP <=> dUTP. dCTP + H2O <=> dUTP + Ammonia (R02325, EC 3.5.4.13). Catalysed by dCTP deaminase: C8233_16960.
dUDP <=> dUMP. ATP + dUMP <=> ADP + dUDP (R02098, EC 2.7.4.9). Catalysed by dTMP kinase: C8233_06600.
Glutaconyl-1-CoA <=> Crotonoyl-CoA. Glutaconyl-1-CoA <=> Crotonoyl-CoA + CO2 (R03028, EC 1.3.8.6, 7.2.4.5). Catalysed by carboxybiotin decarboxylase: C8233_13300.
D-Serine <=> Pyruvate. D-Serine <=> Pyruvate + Ammonia (R00221, EC 4.3.1.18). Catalysed by D-serine dehydratase: C8233_05295.
